AGORA2 Staphylococcus aureus subsp aureus CIGC340D: Ubiquinone and other terpenoid-quinone biosynthesis
Organism: Staphylococcus aureus subsp aureus CIGC340D
24 reactions and 12 genes.

- 4-hydroxybenzoate + all-trans-Octaprenyl diphosphate -> 3-Octaprenyl-4-hydroxybenzoate + Diphosphate in the cytosol. Hydroxybenzoate octaprenyltransferase (EC 2.5.1.39), no gene assigned.
- 3-Octaprenyl-4-hydroxybenzoate + H+ -> 2-Octaprenylphenol + CO2 in the cytosol. Octaprenyl-hydroxybenzoate decarboxylase (EC 4.1.1.-), no gene assigned.
- 2-Octaprenylphenol + 2 ATP + 3 H2O + NAD+ -> 2-Octaprenyl-6-hydroxyphenol + 2 ADP + 3 H+ + NADH + 2 phosphate in the cytosol. 2-Octaprenylphenol hydroxylase (anaerobic), no gene assigned.
- 2-Octaprenyl-6-hydroxyphenol + S-Adenosyl-L-methionine -> 2-Octaprenyl-6-methoxyphenol + S-Adenosyl-L-homocysteine + H+ in the cytosol. 2-octaprenyl-6-hydroxyphenol methylase (EC 2.1.1.222, 2.1.1.64), no gene assigned.
- 2-Octaprenyl-6-methoxyphenol + 2 ATP + 3 H2O + NAD+ -> 2-Octaprenyl-6-methoxy-1,4-benzoquinol + 2 ADP + 3 H+ + NADH + 2 phosphate in the cytosol. 2-octaprenyl-6-methoxyphenol hydroxylase (anaerobic) (EC 1.14.13.-), no gene assigned.
- 2-Octaprenyl-6-methoxy-1,4-benzoquinol + S-Adenosyl-L-methionine -> 2-Octaprenyl-3-methyl-6-methoxy- 1,4-benzoquinol + S-Adenosyl-L-homocysteine + H+ in the cytosol. 2-Octaprenyl-6-methoxy-benzoquinol methylase (EC 2.1.1.201), no gene assigned.
- 2-Octaprenyl-3-methyl-6-methoxy- 1,4-benzoquinol + 2 ATP + 3 H2O + NAD+ -> 2-Octaprenyl-3-methyl-5-hydroxy-6-methoxy-1,4-benzoquinol + 2 ADP + 3 H+ + NADH + 2 phosphate in the cytosol. 2-Octaprenyl-3-methyl-6-methoxy-1,4-benzoquinol hydroxylase (anaerobic) (EC 1.14.13.-), no gene assigned.
- 2-Octaprenyl-3-methyl-5-hydroxy-6-methoxy-1,4-benzoquinol + S-Adenosyl-L-methionine -> S-Adenosyl-L-homocysteine + H+ + Ubiquinol-8 in the cytosol. 3-Dimethylubiquinonol 3-methyltransferase (EC 2.1.1.64), no gene assigned.
- S-Adenosyl-L-homocysteine + Menaquinol 7 + NADP+ -> 2-Demethylmenaquinone 7 + S-Adenosyl-L-methionine + NADPH in the cytosol. S-adenosylmethione,2-demthylmenaquinone methyltransferase (menaquinone 7), no gene assigned.
- 2-Demethylmenaquinone 7 + CO2 + NADH + Diphosphate -> 1,4-Dihydroxy-2-naphthoate + all-trans-Heptaprenyl diphosphate + NAD+ in the cytosol. 1,4-dihydroxy-2-naphthoate polyprenyltransferase (EC 2.5.1.74), no gene assigned.
- 1,4-Dihydroxy-2-naphthoate + all-trans-Octaprenyl diphosphate -> 2-Demethylmenaquinone 8 + CO2 + H+ + Diphosphate in the cytosol. 1,4-dihydroxy-2-naphthoate octaprenyltransferase, encoded by 931455.3.1420.peg.
- 2-Demethylmenaquinone 8 + S-Adenosyl-L-methionine <-> S-Adenosyl-L-homocysteine + H+ + Menaquinone 8 in the cytosol. S-adenosylmethione:2-demthylmenaquinone methyltransferase (menaquinone 8), encoded by 931455.3.805.peg or 931455.3.1852.peg.
- 1,4-Dihydroxy-2-naphthoate + H+ + all-trans-Octaprenyl diphosphate -> 2-Demethylmenaquinol 8 + CO2 + Diphosphate in the cytosol. 1,4-dihydroxy-2-naphthoate octaprenyltransferase (EC 2.5.1.74), no gene assigned.
- 2-Demethylmenaquinol 8 + S-Adenosyl-L-methionine -> S-Adenosyl-L-homocysteine + H+ + Menaquinol 8 in the cytosol. S-adenosylmethione:2-demthylmenaquinole methyltransferase (menaquinone 8) (EC 2.1.1.163), no gene assigned.
- 2-Oxoglutarate + H+ + Isochorismate <-> 2-Succinyl-6-hydroxy-2,4-cyclohexadiene-1-carboxylate + CO2 + Pyruvate in the cytosol. 2 succinyl 6 hydroxy 2 4 cyclohexadiene 1 carboxylate synthase (EC 4.2.99.20, 2.2.1.9), no gene assigned.
- 2-Succinyl-6-hydroxy-2,4-cyclohexadiene-1-carboxylate -> H2O + o-Succinylbenzoate in the cytosol. O-succinylbenzoate-CoA synthase (EC 4.2.1.-), encoded by 931455.3.2166.peg.
- ATP + CoA + o-Succinylbenzoate -> AMP + Diphosphate + O-Succinylbenzoyl-CoA in the cytosol. o-succinylbenzoate-CoA ligase (EC 6.2.1.26), encoded by 931455.3.2167.peg.
- H+ + O-Succinylbenzoyl-CoA -> 1,4-Dihydroxy-2-naphthoyl-CoA + H2O in the cytosol. 1,4-dihydroxy-2-naphthoyl-CoA synthase, encoded by DH43_RS11060.
- 1,4-Dihydroxy-2-naphthoyl-CoA + H2O -> CoA + 1,4-Dihydroxy-2-naphthoate + H+ in the cytosol. 1,4-dihydroxy-2-naphthoyl-CoA hydrolase, encoded by 931455.3.1322.peg.
- O-Succinylbenzoyl-CoA -> CoA + 1,4-Dihydroxy-2-naphthoate in the cytosol. naphthoate synthase (EC 4.1.3.36), encoded by 931455.3.1424.peg.
- 4-hydroxybenzoate + Pyruvate <-> chorismate in the cytosol. 4-hydroxybenzoate:pyruvate ligase, reversible, no gene assigned.
- chorismate <-> Isochorismate in the cytosol. isochorismate synthase (EC 5.4.99.6), encoded by 931455.3.1421.peg.
- 2-Oxoglutarate + H+ + Isochorismate -> 2-Succinyl-5-enolpyruvyl-6-hydroxy-3-cyclohexene-1-carboxylate + CO2 in the cytosol. 2-succinyl-5-enolpyruvyl-6-hydroxy-3-cyclohexene-1-carboxylic-acid synthase (EC 2.2.1.9), encoded by 931455.3.1422.peg.
- 2-Succinyl-5-enolpyruvyl-6-hydroxy-3-cyclohexene-1-carboxylate -> 2-Succinyl-6-hydroxy-2,4-cyclohexadiene-1-carboxylate + Pyruvate in the cytosol. 2-succinyl-6-hydroxy-2,4-cyclohexadiene-1-carboxylate synthase (EC 4.2.99.20), encoded by 931455.3.1423.peg or 931455.3.1717.peg.